# Aminoacyl-tRNA biosynthesis - Paracoccus sp. AK26
KEGG pathway paak00970
Organism: Paracoccus sp. AK26 (Prokaryotes > Bacteria > Alphaproteobacteria > Paracoccus)
Derived from the reference map by orthology, which does not show that the pathway is active here.
Class: Genetic Information Processing > Translation

Reactions
* L-Tyrosine => L-Tyrosyl-tRNA(Tyr). ATP + L-Tyrosine + tRNA(Tyr) <=> AMP + Diphosphate + L-Tyrosyl-tRNA(Tyr) (R02918, EC 6.1.1.1). Catalysed by tyrosyl-tRNA synthetase: FIU66_07830.
* L-Alanine => L-Alanyl-tRNA. ATP + L-Alanine + tRNA(Ala) <=> AMP + Diphosphate + L-Alanyl-tRNA (R03038, EC 6.1.1.7). Catalysed by alanyl-tRNA synthetase: alaS (FIU66_10435).
* L-Arginine => L-Arginyl-tRNA(Arg). ATP + L-Arginine + tRNA(Arg) <=> AMP + Diphosphate + L-Arginyl-tRNA(Arg) (R03646, EC 6.1.1.19). Catalysed by arginyl-tRNA synthetase: FIU66_12395.
* L-Asparaginyl-tRNA(Asn) => L-Aspartyl-tRNA(Asn). L-Asparaginyl-tRNA(Asn) + L-Glutamate + Orthophosphate + ADP <=> L-Aspartyl-tRNA(Asn) + L-Glutamine + ATP + H2O (R04212, EC 6.3.5.6). Catalysed by aspartyl-tRNA(Asn)/glutamyl-tRNA(Gln) amidotransferase subunit A: FIU66_12630, gatA (FIU66_03590); aspartyl-tRNA(Asn)/glutamyl-tRNA(Gln) amidotransferase subunit B: gatB (FIU66_10415); aspartyl-tRNA(Asn)/glutamyl-tRNA(Gln) amidotransferase subunit C: gatC (FIU66_03585).
* L-Cysteine => L-Cysteinyl-tRNA(Cys). ATP + L-Cysteine + tRNA(Cys) <=> AMP + Diphosphate + L-Cysteinyl-tRNA(Cys) (R03650, EC 6.1.1.16). Catalysed by cysteinyl-tRNA synthetase: FIU66_08260.
* Glutaminyl-tRNA => L-Glutamyl-tRNA(Gln). Glutaminyl-tRNA + L-Glutamate + Orthophosphate + ADP <=> L-Glutamyl-tRNA(Gln) + L-Glutamine + ATP + H2O (R03905, EC 6.3.5.7). Catalysed by aspartyl-tRNA(Asn)/glutamyl-tRNA(Gln) amidotransferase subunit A: FIU66_12630, gatA; aspartyl-tRNA(Asn)/glutamyl-tRNA(Gln) amidotransferase subunit B: gatB; aspartyl-tRNA(Asn)/glutamyl-tRNA(Gln) amidotransferase subunit C: gatC.
* Glycine => Glycyl-tRNA(Gly). ATP + Glycine + tRNA(Gly) <=> AMP + Diphosphate + Glycyl-tRNA(Gly) (R03654, EC 6.1.1.14). Catalysed by glycyl-tRNA synthetase alpha chain: FIU66_09965; glycyl-tRNA synthetase beta chain: FIU66_09975.
* L-Histidine => L-Histidyl-tRNA(His). ATP + L-Histidine + tRNA(His) <=> AMP + Diphosphate + L-Histidyl-tRNA(His) (R03655, EC 6.1.1.21). Catalysed by histidyl-tRNA synthetase: FIU66_07935.
* L-Isoleucine => L-Isoleucyl-tRNA(Ile). ATP + L-Isoleucine + tRNA(Ile) <=> AMP + Diphosphate + L-Isoleucyl-tRNA(Ile) (R03656, EC 6.1.1.5). Catalysed by isoleucyl-tRNA synthetase: FIU66_11805.
* L-Leucine => L-Leucyl-tRNA. ATP + L-Leucine + tRNA(Leu) <=> AMP + Diphosphate + L-Leucyl-tRNA (R03657, EC 6.1.1.4). Catalysed by leucyl-tRNA synthetase: FIU66_00750.
* L-Lysine => L-Lysyl-tRNA. ATP + L-Lysine + tRNA(Lys) <=> AMP + Diphosphate + L-Lysyl-tRNA (R03658, EC 6.1.1.6). Catalysed by lysyl-tRNA synthetase, class I: FIU66_08865.
* L-Methionine => L-Methionyl-tRNA. ATP + L-Methionine + tRNA(Met) <=> AMP + Diphosphate + L-Methionyl-tRNA (R03659, EC 6.1.1.10). Catalysed by methionyl-tRNA synthetase: FIU66_11240.
* L-Methionyl-tRNA + 10-Formyltetrahydrofolate <=> Tetrahydrofolate + N-Formylmethionyl-tRNA (R03940, EC 2.1.2.9). Catalysed by methionyl-tRNA formyltransferase: FIU66_02580.
* L-Phenylalanine => L-Phenylalanyl-tRNA(Phe). ATP + L-Phenylalanine + tRNA(Phe) <=> AMP + Diphosphate + L-Phenylalanyl-tRNA(Phe) (R03660, EC 6.1.1.20). Catalysed by phenylalanyl-tRNA synthetase alpha chain: pheS (FIU66_07630); phenylalanyl-tRNA synthetase beta chain: FIU66_06000.
* L-Proline => L-Prolyl-tRNA(Pro). ATP + L-Proline + tRNA(Pro) <=> AMP + Diphosphate + L-Prolyl-tRNA(Pro) (R03661, EC 6.1.1.15). Catalysed by prolyl-tRNA synthetase: FIU66_10240.
* L-Serine => L-Seryl-tRNA(Ser). ATP + L-Serine + tRNA(Ser) <=> AMP + Diphosphate + L-Seryl-tRNA(Ser) (R03662, EC 6.1.1.11). Catalysed by seryl-tRNA synthetase: serS (FIU66_11430).
* L-Threonine => L-Threonyl-tRNA(Thr). ATP + L-Threonine + tRNA(Thr) <=> AMP + Diphosphate + L-Threonyl-tRNA(Thr) (R03663, EC 6.1.1.3). Catalysed by threonyl-tRNA synthetase: thrS (FIU66_08400).
* L-Tryptophan => L-Tryptophanyl-tRNA(Trp). ATP + L-Tryptophan + tRNA(Trp) <=> AMP + Diphosphate + L-Tryptophanyl-tRNA(Trp) (R03664, EC 6.1.1.2). Catalysed by tryptophanyl-tRNA synthetase: trpS (FIU66_08655).
* L-Valine => L-Valyl-tRNA(Val). ATP + L-Valine + tRNA(Val) <=> AMP + Diphosphate + L-Valyl-tRNA(Val) (R03665, EC 6.1.1.9). Catalysed by valyl-tRNA synthetase: FIU66_02130.
* L-Aspartate => L-Aspartyl-tRNA(Asp). tRNA(Asp) + L-Aspartate + ATP <=> L-Aspartyl-tRNA(Asp) + Diphosphate + AMP (R05577, EC 6.1.1.12). Catalysed by aspartyl-tRNA synthetase: aspS (FIU66_10590).
* L-Glutamate => L-Glutamyl-tRNA(Glu). tRNA(Glu) + L-Glutamate + ATP <=> L-Glutamyl-tRNA(Glu) + Diphosphate + AMP (R05578, EC 6.1.1.17). Catalysed by glutamyl-tRNA synthetase: FIU66_12450, FIU66_02830.
* L-Serine => L-Seryl-tRNA(Sec). ATP + L-Serine + tRNA(Sec) <=> AMP + Diphosphate + L-Seryl-tRNA(Sec) (R08218, EC 6.1.1.11). Catalysed by seryl-tRNA synthetase: serS.
* L-Seryl-tRNA(Sec) => L-Selenocysteinyl-tRNA(Sec). L-Seryl-tRNA(Sec) + Selenophosphoric acid <=> L-Selenocysteinyl-tRNA(Sec) + Orthophosphate (R08219, EC 2.9.1.1). Catalysed by L-seryl-tRNA(Ser) seleniumtransferase: FIU66_05255.

Other genes on the map
* FIU66_03390: tRNA-Ala [K14218]
* FIU66_05815: tRNA-Ala [K14218]
* FIU66_09685: tRNA-Ala [K14218]
* FIU66_14125: tRNA-Ala [K14218]
* FIU66_00860: tRNA-Ala [K14218]
* FIU66_10715: tRNA-Arg [K14219]
* FIU66_08925: tRNA-Arg [K14219]
* FIU66_07370: tRNA-Arg [K14219]
* FIU66_11560: tRNA-Arg [K14219]
* FIU66_09655: tRNA-Asn [K14220]
* FIU66_07815: tRNA-Asp [K14221]
* FIU66_07820: tRNA-Asp [K14221]
* FIU66_10650: tRNA-Cys [K14222]
* FIU66_08935: tRNA-Gln [K14223]
* FIU66_03605: tRNA-Glu [K14224]
* FIU66_05225: tRNA-Gly [K14225]
* FIU66_08105: tRNA-Gly [K14225]
* FIU66_03860: tRNA-Gly [K14225]
* FIU66_06965: tRNA-His [K14226]
* FIU66_03385: tRNA-Ile [K14227]
* FIU66_00855: tRNA-Ile [K14227]
* FIU66_14120: tRNA-Ile [K14227]
* FIU66_01245: tRNA-Leu [K14228]
* FIU66_04785: tRNA-Leu [K14228]
* FIU66_05285: tRNA-Leu [K14228]
* FIU66_11255: tRNA-Leu [K14228]
* FIU66_10465: tRNA-Leu [K14228]
* FIU66_01275: tRNA-Lys [K14229]
* FIU66_00875: tRNA-Met [K14230]
* FIU66_03405: tRNA-Met [K14230]
* FIU66_14140: tRNA-Met [K14230]
* FIU66_02835: tRNA-Met [K14230]
* FIU66_05540: tRNA-Met [K14230]
* FIU66_03985: tRNA-Phe [K14231]
* FIU66_13210: tRNA-Pro [K14232]
* FIU66_04645: tRNA-Pro [K14232]
* FIU66_12355: tRNA-Pro [K14232]
* FIU66_04010: tRNA-Ser [K14233]
* FIU66_04915: tRNA-Ser [K14233]
* FIU66_07975: tRNA-Ser [K14233]
* FIU66_08365: tRNA-Ser [K14233]
* FIU66_09595: tRNA-Thr [K14234]
* FIU66_11260: tRNA-Thr [K14234]
* FIU66_08795: tRNA-Thr [K14234]
* FIU66_11050: tRNA-Trp [K14235]
* FIU66_11725: tRNA-Tyr [K14236]
* FIU66_04245: tRNA-Val [K14237]
* FIU66_09690: tRNA-Val [K14237]
* FIU66_01480: tRNA-Val [K14237]
